Fatty acid oxidation in Serratia marcescens WW4
Subsystem of AGORA2 Serratia marcescens WW4, a genome-scale metabolic model of Serratia marcescens WW4, version 2.01. It holds 8 reactions and 10 genes.

1. acetyl-CoA C-acyltransferase (butanoyl-CoA) (r), EC 2.3.1.16
   Acetyl-CoA + Butanoyl-CoA ⇌ 3-Oxohexanoyl-CoA + CoA  (cytosol)
   Genes: (SMWW4_RS01320 or SMWW4_RS02760 or SMWW4_RS17565) or (SMWW4_RS15635 or SMWW4_RS17565 or SMWW4_RS09035 or SMWW4_RS15395 or SMWW4_RS01320 or SMWW4_RS02760)

2. acetyl-CoA C-acyltransferase (hexanoyl-CoA) (r), EC 2.3.1.16
   Acetyl-CoA + Hexanoyl-CoA (n-C6:0CoA) ⇌ 3-Oxooctanoyl-CoA + CoA  (cytosol)
   Genes: SMWW4_RS17565 or SMWW4_RS02760 or SMWW4_RS01320

3. acetyl-CoA C-acyltransferase (octanoyl-CoA) (r), EC 2.3.1.16
   Acetyl-CoA + Octanoyl-CoA (n-C8:0CoA) ⇌ 3-Oxodecanoyl-CoA + CoA  (cytosol)
   Genes: SMWW4_RS01320 or SMWW4_RS02760 or SMWW4_RS17565

4. acetyl-CoA C-acyltransferase (decanoyl-CoA) (r), EC 2.3.1.16
   Acetyl-CoA + Decanoyl-CoA (n-C10:0CoA) ⇌ 3-Oxododecanoyl-CoA + CoA  (cytosol)
   Genes: SMWW4_RS17565 or SMWW4_RS01320 or SMWW4_RS02760

5. acetyl-CoA C-acyltransferase (dodecanoyl-CoA) (r), EC 2.3.1.16
   Acetyl-CoA + Dodecanoyl-CoA (n-C12:0CoA) ⇌ 3-Oxotetradecanoyl-CoA + CoA  (cytosol)
   Genes: SMWW4_RS02760 or SMWW4_RS01320 or SMWW4_RS17565

6. acetyl-CoA C-acyltransferase (tetradecanoyl-CoA) (r), EC 2.3.1.16
   Acetyl-CoA + Tetradecanoyl-CoA (n-C14:0CoA) ⇌ 3-oxopalmitoyl-CoA(4-) + CoA  (cytosol)
   Genes: SMWW4_RS01320 or SMWW4_RS02760 or SMWW4_RS17565

7. Acetyl Coenzyme A Acp Transacylase, EC 2.3.1.38
   acyl carrier protein + Acetyl-CoA ⇌ Acetyl-ACP + CoA  (cytosol)
   Genes: (SMWW4_RS09485 or SMWW4_RS08790) and SMWW4_RS09465

8. Malonyl Coenzyme A-Acp Transacylase, EC 2.3.1.85
   acyl carrier protein + Malonyl-CoA ⇌ CoA + Malonyl-[acyl-carrier protein]  (cytosol)
   Genes: SMWW4_RS09470